Phosphotransferase system (PTS) - Clostridium acetobutylicum DSM 1731
KEGG pathway cae02060
Organism: Clostridium acetobutylicum DSM 1731 (Prokaryotes > Bacteria > Clostridia > Clostridium)
The steps and any description are KEGG's general ones. This genome's genes are matched to them by orthology.
Class: Environmental Information Processing > Membrane transport

[Interactions and regulation (reference wiring, genes placed by orthology)]
- SMB_G3123 [ptsI] activates SMB_G1845 [ptsH] by phosphorylation.
- SMB_G1845 [ptsH] activates ptsG/crr/SMB_G1377 [crr], nagE, scrA, bglP, the complex of lacE + lacF, the complex of licC + licB + SMB_G0391 [celC], mltF/mtlA, the complex of ptnd + manY_levF + ptna, SMB_G1482 [agaF], the complex of SMB_G2993 [gatB] + SMB_G2992 [gatC] + SMB_G2994 [gatA] and gamP by phosphorylation.
- ptsG/crr/SMB_G1377 [crr] is linked to D-Glucose 6-phosphate (relation type not given).
- The complex of ptnd + manY_levF + ptna is linked to D-Mannose 6-phosphate (relation type not given).
- gamP is linked to D-Glucose 6-phosphate (relation type not given).
- nagE is linked to N-Acetyl-D-glucosamine 6-phosphate (relation type not given).
- ptsG/crr/SMB_G1377 [crr] is linked to Maltose 6'-phosphate/D-Glucose 6-phosphate (relation type not given).
- bglP is linked to Arbutin 6-phosphate/Salicin 6-phosphate (relation type not given).
- scrA is linked to Sucrose 6-phosphate (relation type not given).
- ptsG/crr/SMB_G1377 [crr] is linked to Arbutin 6-phosphate/Salicin 6-phosphate/6-Phospho-beta-D-glucosyl-(1,4)-D-glucose (relation type not given).
- SMB_G1482 [agaF] is linked to D-Galactosamine 6-phosphate (relation type not given).
- SMB_G1482 [agaF] is linked to N-Acetyl-D-galactosamine 6-phosphate (relation type not given).
- ptsG/crr/SMB_G1377 [crr] is linked to N-Acetylmuramic acid 6-phosphate (relation type not given).
- ptsG/crr/SMB_G1377 [crr] is linked to alpha,alpha'-Trehalose 6-phosphate (relation type not given).
- mltF/mtlA is linked to D-Mannitol 1-phosphate (relation type not given).
- The complex of lacE + lacF is linked to Lactose 6'-phosphate (relation type not given).
- The complex of SMB_G2993 [gatB] + SMB_G2992 [gatC] + SMB_G2994 [gatA] is linked to D-Galactose 6-phosphate (relation type not given).
- The complex of licC + licB + SMB_G0391 [celC] is linked to N,N'-Diacetylchitobiose 6'-phosphate/6-Phospho-beta-D-glucosyl-(1,4)-D-glucose (relation type not given).
- SMB_G1845 [ptsH] activates SMB_G0239 [fruA] by phosphorylation.
- D-Glucose is linked to ptsG/crr/SMB_G1377 [crr] (relation type not given).
- D-Mannose is linked to the complex of ptnd + manY_levF + ptna (relation type not given).
- fruK is linked to beta-D-Fructose 1,6-bisphosphate (relation type not given).
- N-Acetyl-D-glucosamine is linked to nagE (relation type not given).
- Maltose/D-Glucose is linked to ptsG/crr/SMB_G1377 [crr] (relation type not given).
- D-Glucose/D-Glucoside is linked to gamP (relation type not given).
- Sucrose is linked to scrA (relation type not given).
- Arbutin/Salicin is linked to bglP (relation type not given).
- Arbutin/Salicin/Cellobiose is linked to ptsG/crr/SMB_G1377 [crr] (relation type not given).
- N-Acetyl-D-galactosamine is linked to SMB_G1482 [agaF] (relation type not given).
- D-Galactosamine is linked to SMB_G1482 [agaF] (relation type not given).
- Nitrogen is linked to SMB_G0238 [ptsN] (relation type not given).
- alpha,alpha-Trehalose is linked to ptsG/crr/SMB_G1377 [crr] (relation type not given).
- N-Acetylmuramate is linked to ptsG/crr/SMB_G1377 [crr] (relation type not given).
- Lactose is linked to the complex of lacE + lacF (relation type not given).
- Mannitol is linked to mltF/mtlA (relation type not given).
- D-Galactose is linked to the complex of SMB_G2993 [gatB] + SMB_G2992 [gatC] + SMB_G2994 [gatA] (relation type not given).
- Cellobiose/Chitobiose is linked to the complex of licC + licB + SMB_G0391 [celC] (relation type not given).

[Genes]
- SMB_G3123: phosphoenolpyruvate-protein kinase (PTS system enzyme I) [K08483; EC 2.7.3.9]
- SMB_G1845: phosphocarrier protein (Hpr) [K02784]
- gamP (SMB_G0583): PTS enzyme II, ABC component [K20118; EC 2.7.1.199]
- SMB_G1377: phosphotransferase system IIA component [K02777; EC 2.7.1.-]
- ptsG (SMB_G3031): PTS system (glucose-specific) component IIA [K02777; EC 2.7.1.-]
- crr (SMB_G3465): PTS system IIA component [K02777; EC 2.7.1.-]
- nagE (SMB_G1376): phosphotransferase system IIC component [K02804; EC 2.7.1.193]
- scrA (SMB_G0432): fusion: PTS system, beta-glucosides specific IIABC component [K02810; EC 2.7.1.211]
- bglP (SMB_G1432): PTS system, beta-glucosides-specific IIABC component [K02757; EC 2.7.1.-]
- glvC (SMB_G0544): PTS system, arbutin-like IIBC component [K02750; EC 2.7.1.208, 2.7.1.-]
- malX (SMB_G3463): PTS system IIBC component [K02750; EC 2.7.1.208, 2.7.1.-]
- mltF (SMB_G0158): PTS system mannitol-specific IIA domain-containing protein [K02798; EC 2.7.1.197]
- mtlA (SMB_G0156): PTS system, mannitol-specific IIBC component,MtlA [K02800; EC 2.7.1.197]
- lacF (SMB_G3001): PTS system lactose-specific enzyme IIA [K02786; EC 2.7.1.207]
- lacE (SMB_G3000): PTS system lactose-specific enzyme IIBC [K02788; EC 2.7.1.207]
- SMB_G0391: PTS cellobiose-specific component IIA [K02759; EC 2.7.1.196, 2.7.1.205]
- licB (SMB_G0392): PTS system, cellobiose-specific component BII [K02760; EC 2.7.1.196, 2.7.1.205]
- licC (SMB_G0394): PTS cellobiose-specific component IIC [K02761]
- ptna (SMB_P065): mannose-specific phosphotransferase system component IIAB [K02794; EC 2.7.1.191]
- manY_levF (SMB_P066): mannose/fructose-specific phosphotransferase system component IIC [K02795]
- ptnd (SMB_P067): mannose-specific phosphotransferase system component IID [K02796]
- SMB_G1482: PTS system, fructose(mannose)-specific IIA component [K02744; EC 2.7.1.-]
- SMB_G2994: PTS system enzyme IIBC component (galactitol/fructose specific) [K20112; EC 2.7.1.204]
- SMB_G2993: PTS system IIB component (galactitol/fructose specific) [K20113; EC 2.7.1.204]
- SMB_G2992: PTS system enzyme IIC component (galactitol/fructose specific) [K20114]
- SMB_G0239: PTS system, fructoso-specific IIBC component [K02770; EC 2.7.1.202]
- fruK (SMB_G0237): 1-phosphofructokinase (fructoso 1-phosphate kinase) [K00882; EC 2.7.1.56]
- SMB_G0238: PTS system, IIA component [K02806; EC 2.7.1.-]
